Pathway: Terpenoid backbone biosynthesis - Chlamydia trachomatis A/HAR-13
KEGG pathway cta00900
Organism: Chlamydia trachomatis A/HAR-13 (Prokaryotes > Bacteria > Chlamydiota > Chlamydia)
Derived from the reference map by orthology, which does not show that the pathway is active here.
Class: Metabolism > Metabolism of terpenoids and polyketides

Terpenoids, also known as isoprenoids, are a large class of natural products consisting of isoprene (C5) units. There are two biosynthetic pathways, the mevalonate pathway and the non-mevalonate pathway or the MEP/DOXP pathway, for the terpenoid building blocks: isopentenyl diphosphate (IPP) and dimethylallyl diphosphate (DMAPP). The action of prenyltransferases then generates higher-order building blocks: geranyl diphosphate (GPP), farsenyl diphosphate (FPP), and geranylgeranyl diphosphate (GGPP), which are the precursors of monoterpenoids (C10), sesquiterpenoids (C15), and diterpenoids (C20), respectively. Condensation of these building blocks gives rise to the precursors of sterols (C30) and carotenoids (C40). The MEP/DOXP pathway is absent in higher animals and fungi, but in green plants the MEP/DOXP and mevalonate pathways co-exist in separate cellular compartments. The MEP/DOXP pathway, operating in the plastids, is responsible for the formation of essential oil monoterpenes and linalyl acetate, some sesquiterpenes, diterpenes, and carotenoids and phytol. The mevalonate pathway, operating in the cytosol, gives rise to triterpenes, sterols, and most sesquiterpenes.

C5 isoprenoid biosynthesis, non-mevalonate pathway (module M00096, partly present):
(1) D-Glyceraldehyde 3-phosphate + Pyruvate <=> 1-Deoxy-D-xylulose 5-phosphate. Pyruvate + D-Glyceraldehyde 3-phosphate <=> 1-Deoxy-D-xylulose 5-phosphate + CO2 (R05636, EC 2.2.1.7). Catalysed by 1-deoxy-D-xylulose-5-phosphate synthase: dxs (CTA_0359).
(2) 1-Deoxy-D-xylulose 5-phosphate => 2-C-Methyl-D-erythritol 4-phosphate. 2-C-Methyl-D-erythritol 4-phosphate + NADP+ <=> 1-Deoxy-D-xylulose 5-phosphate + NADPH + H+ (R05688, EC 1.1.1.267). Catalysed by 1-deoxy-D-xylulose-5-phosphate reductoisomerase: dxr (CTA_0076).
(3) 2-C-Methyl-D-erythritol 4-phosphate => 4-(Cytidine 5'-diphospho)-2-C-methyl-D-erythritol. 2-C-Methyl-D-erythritol 4-phosphate + CTP <=> 4-(Cytidine 5'-diphospho)-2-C-methyl-D-erythritol + Diphosphate (R05633, EC 2.7.7.60). Catalysed by 2-C-methyl-D-erythritol 4-phosphate cytidylyltransferase: ispD (CTA_0505).
(4) 4-(Cytidine 5'-diphospho)-2-C-methyl-D-erythritol => 2-Phospho-4-(cytidine 5'-diphospho)-2-C-methyl-D-erythritol. 4-(Cytidine 5'-diphospho)-2-C-methyl-D-erythritol + ATP <=> 2-Phospho-4-(cytidine 5'-diphospho)-2-C-methyl-D-erythritol + ADP (R05634, EC 2.7.1.148). Catalysed by 4-diphosphocytidyl-2-C-methyl-D-erythritol kinase: ispE (CTA_0876).
(5) 2-Phospho-4-(cytidine 5'-diphospho)-2-C-methyl-D-erythritol => 2-C-Methyl-D-erythritol 2,4-cyclodiphosphate. 2-Phospho-4-(cytidine 5'-diphospho)-2-C-methyl-D-erythritol <=> 2-C-Methyl-D-erythritol 2,4-cyclodiphosphate + CMP (R05637, EC 4.6.1.12). Catalysed by 2-C-methyl-D-erythritol 2,4-cyclodiphosphate synthase: ispF (CTA_0474).
(6) 2-C-Methyl-D-erythritol 2,4-cyclodiphosphate => 1-Hydroxy-2-methyl-2-butenyl 4-diphosphate. 2-C-Methyl-D-erythritol 2,4-cyclodiphosphate + 2 Reduced ferredoxin <=> 1-Hydroxy-2-methyl-2-butenyl 4-diphosphate + H2O + 2 Oxidized ferredoxin (R08689, EC 1.17.7.1). Catalysed by (E)-4-hydroxy-3-methylbut-2-enyl-diphosphate synthase: gcpE (CTA_0061). Alternatively: 1-Hydroxy-2-methyl-2-butenyl 4-diphosphate + H2O + Oxidized flavodoxin <=> 2-C-Methyl-D-erythritol 2,4-cyclodiphosphate + Reduced flavodoxin (R10859, EC 1.17.7.3). Catalysed by (E)-4-hydroxy-3-methylbut-2-enyl-diphosphate synthase: gcpE.
(7) 1-Hydroxy-2-methyl-2-butenyl 4-diphosphate => Isopentenyl diphosphate. 1-Hydroxy-2-methyl-2-butenyl 4-diphosphate + 2 Reduced ferredoxin + 2 H+ <=> Isopentenyl diphosphate + 2 Oxidized ferredoxin + H2O (R05884, EC 1.17.7.4). Catalysed by 4-hydroxy-3-methylbut-2-en-1-yl diphosphate reductase: ispH (CTA_0937).
(8) Isopentenyl diphosphate <=> Dimethylallyl diphosphate. Reaction R01123. No gene is listed for this step.

C10-C20 isoprenoid biosynthesis, bacteria (module M00364, partly present):
(1) Dimethylallyl diphosphate + Isopentenyl diphosphate => Geranyl diphosphate. Dimethylallyl diphosphate + Isopentenyl diphosphate <=> Diphosphate + Geranyl diphosphate (R01658, EC 2.5.1.1). Catalysed by geranylgeranyl diphosphate synthase, type II: ispA (CTA_0681).
(2) Geranyl diphosphate + Isopentenyl diphosphate => trans,trans-Farnesyl diphosphate. Geranyl diphosphate + Isopentenyl diphosphate <=> Diphosphate + trans,trans-Farnesyl diphosphate (R02003, EC 2.5.1.10). Catalysed by geranylgeranyl diphosphate synthase, type II: ispA.
(3) trans,trans-Farnesyl diphosphate + Isopentenyl diphosphate => Geranylgeranyl diphosphate. trans,trans-Farnesyl diphosphate + Isopentenyl diphosphate <=> Diphosphate + Geranylgeranyl diphosphate (R02061, EC 2.5.1.29). Catalysed by geranylgeranyl diphosphate synthase, type II: ispA.

Further reactions:
- trans-Anhydromevalonate 5-phosphate => Isopentenyl phosphate. trans-Anhydromevalonate 5-phosphate <=> Isopentenyl phosphate + CO2 (R12895, EC 4.1.1.126). Catalysed by flavin prenyltransferase: ubiX (CTA_0240).
- 1-Hydroxy-2-methyl-2-butenyl 4-diphosphate => Dimethylallyl diphosphate. Dimethylallyl diphosphate + 2 Oxidized ferredoxin + H2O <=> 1-Hydroxy-2-methyl-2-butenyl 4-diphosphate + 2 Reduced ferredoxin + 2 H+ (R08210, EC 1.17.7.4). Catalysed by 4-hydroxy-3-methylbut-2-en-1-yl diphosphate reductase: ispH.
- trans,trans-Farnesyl diphosphate => di-trans,poly-cis-Undecaprenyl diphosphate. trans,trans-Farnesyl diphosphate + 8 Isopentenyl diphosphate <=> di-trans,poly-cis-Undecaprenyl diphosphate + 8 Diphosphate (R06447, EC 2.5.1.31). Catalysed by undecaprenyl diphosphate synthase: uppS (CTA_0492).

Compounds on the reference map, across all species:
Pyruvate; Acetyl-CoA; D-Glyceraldehyde 3-phosphate; Isopentenyl diphosphate; Dimethylallyl diphosphate; Acetoacetyl-CoA; Geranyl diphosphate; Geranylgeranyl diphosphate; (S)-3-Hydroxy-3-methylglutaryl-CoA; (R)-Mevalonate; trans,trans-Farnesyl diphosphate; (R)-5-Phosphomevalonate; (2E,6E)-Farnesol; (R)-5-Diphosphomevalonate; all-trans-Hexaprenyl diphosphate; cis-1,4-Polyisoprene; 2-trans,6-trans-Farnesal; all-trans-Nonaprenyl diphosphate; all-trans-Octaprenyl diphosphate; all-trans-Heptaprenyl diphosphate; Protein C-terminal S-farnesyl-L-cysteine; di-trans,poly-cis-Undecaprenyl diphosphate; Protein C-terminal S-farnesyl-L-cysteine methyl ester; Phytyl diphosphate; ditrans,polycis-Polyprenyl diphosphate; Polyprenol; 2-C-Methyl-D-erythritol 4-phosphate; 4-(Cytidine 5'-diphospho)-2-C-methyl-D-erythritol; 2-Phospho-4-(cytidine 5'-diphospho)-2-C-methyl-D-erythritol; 1-Deoxy-D-xylulose 5-phosphate; 2-C-Methyl-D-erythritol 2,4-cyclodiphosphate; 1-Hydroxy-2-methyl-2-butenyl 4-diphosphate; Isoprene; 2-cis,6-trans-Farnesyl diphosphate; all-trans-Decaprenyl diphosphate; trans,octacis-Decaprenyl diphosphate; Farnesylcysteine; 2-cis,6-cis-Farnesyl diphosphate; tritrans,heptacis-Undecaprenyl diphosphate; trans,polycis-Polyprenyl diphosphate; S-Farnesyl protein; trans,trans-Farnesyl phosphate; Isopentenyl phosphate; (R)-Mevalonate 3-phosphate; (R)-Mevalonate 3,5-bisphosphate; trans-Anhydromevalonate 5-phosphate

Related pathways:
- Glycolysis / Gluconeogenesis; Ubiquinone and other terpenoid-quinone biosynthesis; Cysteine and methionine metabolism
